# Biosynthesis of cofactors - Thauera humireducens Piv1 (part 1 of 2)
KEGG pathway thau01240
Organism: Thauera humireducens Piv1 (Prokaryotes > Bacteria > Betaproteobacteria > Thauera)
Derived from the reference map by orthology, which does not show that the pathway is active here.
Class: Pathway map

[Heme biosynthesis, plants and bacteria, glutamate => heme (module M00121, complete in this genome)]
Step 1: L-Glutamate => L-Glutamyl-tRNA(Glu). tRNA(Glu) + L-Glutamate + ATP <=> L-Glutamyl-tRNA(Glu) + Diphosphate + AMP (R05578, EC 6.1.1.17). Catalysed by glutamyl-tRNA synthetase: gltX (C4PIVTH_3276).
Step 2: L-Glutamyl-tRNA(Glu) => (S)-4-Amino-5-oxopentanoate. L-Glutamyl-tRNA(Glu) + NADPH + H+ <=> (S)-4-Amino-5-oxopentanoate + tRNA(Glu) + NADP+ (R04109, EC 1.2.1.70). Catalysed by glutamyl-tRNA reductase: hemA (C4PIVTH_2279).
Step 3: (S)-4-Amino-5-oxopentanoate => 5-Aminolevulinate. 5-Aminolevulinate <=> (S)-4-Amino-5-oxopentanoate (R02272, EC 5.4.3.8). Catalysed by glutamate-1-semialdehyde 2,1-aminomutase: hemL (C4PIVTH_1785).
Step 4: 5-Aminolevulinate => Porphobilinogen. 2 5-Aminolevulinate <=> Porphobilinogen + 2 H2O (R00036, EC 4.2.1.24). Catalysed by porphobilinogen synthase: hemB (C4PIVTH_2406).
Step 5: Porphobilinogen => Hydroxymethylbilane. 4 Porphobilinogen + H2O <=> Hydroxymethylbilane + 4 Ammonia (R00084, EC 2.5.1.61). Catalysed by hydroxymethylbilane synthase: hemC (C4PIVTH_2297).
Step 6: Hydroxymethylbilane => Uroporphyrinogen III. Hydroxymethylbilane <=> Uroporphyrinogen III + H2O (R03165, EC 4.2.1.75). Catalysed by uroporphyrinogen-III synthase: C4PIVTH_2298.
Step 7: Uroporphyrinogen III => Coproporphyrinogen III. Uroporphyrinogen III <=> Coproporphyrinogen III + 4 CO2 (R03197, EC 4.1.1.37). Catalysed by uroporphyrinogen decarboxylase: hemE (C4PIVTH_1261).
Step 8: Coproporphyrinogen III => Protoporphyrinogen IX. Coproporphyrinogen III + Oxygen <=> Protoporphyrinogen IX + 2 CO2 + 2 H2O (R03220, EC 1.3.3.3). Catalysed by coproporphyrinogen III oxidase: hemF (C4PIVTH_2301). Alternatively: Coproporphyrinogen III + 2 S-Adenosyl-L-methionine <=> Protoporphyrinogen IX + 2 CO2 + 2 L-Methionine + 2 5'-Deoxyadenosine (R06895, EC 1.3.98.3). Catalysed by oxygen-independent coproporphyrinogen III oxidase: hemN (C4PIVTH_0262).
Step 9: Protoporphyrinogen IX => Protoporphyrin. Protoporphyrinogen IX + 3 Acceptor <=> Protoporphyrin + 3 Reduced acceptor (R12605, EC 1.3.99.-). Catalysed by protoporphyrinogen IX oxidase: C4PIVTH_1732.
Step 10: Protoporphyrin => Heme. Protoporphyrin + Fe2+ <=> Heme + 2 H+ (R00310, EC 4.98.1.1). Catalysed by protoporphyrin/coproporphyrin ferrochelatase: hemH (C4PIVTH_2842).

[Cobalamin biosynthesis, cobyrinate a,c-diamide => cobalamin (module M00122, complete in this genome)]
Step 1: Cob(II)yrinate a,c diamide => Adenosyl cobyrinate a,c diamide. 2 ATP + 2 Cob(II)yrinate a,c diamide + [Reduced NADPH---hemoprotein reductase] <=> 2 Triphosphate + 2 Adenosyl cobyrinate a,c diamide + [Oxidized NADPH---hemoprotein reductase] (R12184, EC 2.5.1.17). Catalysed by cob(I)alamin adenosyltransferase: cobO (C4PIVTH_0363), cobO (C4PIVTH_3509); cob(I)alamin adenosyltransferase: cobO (C4PIVTH_1709).
Step 2: Adenosyl cobyrinate a,c diamide => Adenosyl cobyrinate hexaamide. Adenosyl cobyrinate a,c diamide + 4 L-Glutamine + 4 ATP + 4 H2O <=> Adenosyl cobyrinate hexaamide + 4 L-Glutamate + 4 Orthophosphate + 4 ADP (R05225, EC 6.3.5.10). Catalysed by adenosylcobyric acid synthase: cobQ (C4PIVTH_1724).
Step 3: Adenosyl cobyrinate hexaamide => Adenosyl cobinamide. ATP + Adenosyl cobyrinate hexaamide + (R)-1-Aminopropan-2-ol <=> ADP + Orthophosphate + Adenosyl cobinamide (R07302, EC 6.3.1.10). Catalysed by cobalamin biosynthesis protein CobC: cobC (C4PIVTH_1722); adenosylcobinamide-phosphate synthase: cobD (C4PIVTH_1723), cobD (C4PIVTH_3453).
Step 4: Adenosyl cobinamide => Adenosyl cobinamide phosphate. Adenosyl cobinamide + ATP <=> Adenosyl cobinamide phosphate + ADP (R05221, EC 2.7.1.156). Catalysed by adenosylcobinamide kinase / adenosylcobinamide-phosphate guanylyltransferase: cobU (C4PIVTH_1703). Alternatively: Adenosyl cobinamide + GTP <=> Adenosyl cobinamide phosphate + GDP (R06558, EC 2.7.1.156). Catalysed by adenosylcobinamide kinase / adenosylcobinamide-phosphate guanylyltransferase: cobU.
- Alternative to steps 3-4: Adenosyl cobyrinate hexaamide => Adenosyl cobinamide phosphate. Adenosyl cobyrinate hexaamide + D-1-Aminopropan-2-ol O-phosphate + ATP <=> Adenosyl cobinamide phosphate + ADP + Orthophosphate (R06529, EC 6.3.1.10). Catalysed by cobalamin biosynthesis protein CobC: cobC; adenosylcobinamide-phosphate synthase: cobD.
Step 5: Adenosyl cobinamide phosphate => Adenosine-GDP-cobinamide. Adenosyl cobinamide phosphate + GTP <=> Adenosine-GDP-cobinamide + Diphosphate (R05222, EC 2.7.7.62). Catalysed by adenosylcobinamide kinase / adenosylcobinamide-phosphate guanylyltransferase: cobU.
Step 6: New starting compound: Dimethylbenzimidazole => N1-(5-Phospho-alpha-D-ribosyl)-5,6-dimethylbenzimidazole. Nicotinate D-ribonucleotide + Dimethylbenzimidazole <=> Nicotinate + N1-(5-Phospho-alpha-D-ribosyl)-5,6-dimethylbenzimidazole + H+ (R04148, EC 2.4.2.21). Catalysed by nicotinate-nucleotide--dimethylbenzimidazole phosphoribosyltransferase: cobT (C4PIVTH_1702).
Step 7: N1-(5-Phospho-alpha-D-ribosyl)-5,6-dimethylbenzimidazole => alpha-Ribazole. N1-(5-Phospho-alpha-D-ribosyl)-5,6-dimethylbenzimidazole + H2O <=> alpha-Ribazole + Orthophosphate (R04594, EC 3.1.3.73). Catalysed by alpha-ribazole phosphatase: C4PIVTH_1700.
Step 8: Adenosine-GDP-cobinamide + alpha-Ribazole => Cobamide coenzyme. Cobamide coenzyme + GMP <=> Adenosine-GDP-cobinamide + alpha-Ribazole (R05223, EC 2.7.8.26). Catalysed by adenosylcobinamide-GDP ribazoletransferase: cobS (C4PIVTH_1701).

[Ubiquinone biosynthesis, prokaryotes, chorismate (+ polyprenyl-PP) => ubiquinol (module M00117, complete in this genome)]
Step 1: Chorismate <=> 4-Hydroxybenzoate. 4-Hydroxybenzoate + Pyruvate <=> Chorismate (R01302, EC 4.1.3.40). Catalysed by chorismate lyase: ubiC (C4PIVTH_0732).
Step 2: 4-Hydroxybenzoate + all-trans-Polyprenyl diphosphate => 4-Hydroxy-3-polyprenylbenzoate. all-trans-Polyprenyl diphosphate + 4-Hydroxybenzoate <=> 4-Hydroxy-3-polyprenylbenzoate + Diphosphate (R05000, EC 2.5.1.39). Catalysed by 4-hydroxybenzoate polyprenyltransferase: ubiA (C4PIVTH_0731).
Step 3: 4-Hydroxy-3-polyprenylbenzoate => 2-Polyprenylphenol. 2-Polyprenylphenol + CO2 <=> 4-Hydroxy-3-polyprenylbenzoate (R04985, EC 4.1.1.98). Catalysed by 4-hydroxy-3-polyprenylbenzoate decarboxylase: ubiD (C4PIVTH_0729); flavin prenyltransferase: ubiX (C4PIVTH_1502).
Step 4: 2-Polyprenylphenol => 2-Polyprenyl-6-hydroxyphenol. 2-Polyprenylphenol + NADPH + H+ + Oxygen <=> 2-Polyprenyl-6-hydroxyphenol + NADP+ + H2O (R08768, EC 1.14.13.240). Catalysed by 2-polyprenylphenol 6-hydroxylase: C4PIVTH_1815.
Step 5: 2-Polyprenyl-6-hydroxyphenol => 2-Polyprenyl-6-methoxyphenol. 2-Polyprenyl-6-hydroxyphenol + S-Adenosyl-L-methionine <=> 2-Polyprenyl-6-methoxyphenol + S-Adenosyl-L-homocysteine (R08769, EC 2.1.1.222). Catalysed by 2-polyprenyl-6-hydroxyphenyl methylase / 3-demethylubiquinone-9 3-methyltransferase: ubiG (C4PIVTH_2838).
Step 6: 2-Polyprenyl-6-methoxyphenol => 2-Methoxy-6-all-trans-polyprenyl-1,4-benzoquinol. 2-Polyprenyl-6-methoxyphenol + Oxygen <=> 2-Methoxy-6-all-trans-polyprenyl-1,4-benzoquinol + H2O (R12658, EC 1.14.13.-). Catalysed by 2-octaprenyl-6-methoxyphenol hydroxylase: C4PIVTH_2310.
Step 7: 2-Methoxy-6-all-trans-polyprenyl-1,4-benzoquinol => 5-Methoxy-2-methyl-3-(all-trans-polyprenyl)benzene-1,4-diol. S-Adenosyl-L-methionine + 2-Methoxy-6-all-trans-polyprenyl-1,4-benzoquinol <=> S-Adenosyl-L-homocysteine + 5-Methoxy-2-methyl-3-(all-trans-polyprenyl)benzene-1,4-diol (R09737, EC 2.1.1.201). Catalysed by demethylmenaquinone methyltransferase / 2-methoxy-6-polyprenyl-1,4-benzoquinol methylase: ubiE (C4PIVTH_1415).
Step 8: 5-Methoxy-2-methyl-3-(all-trans-polyprenyl)benzene-1,4-diol => 3-Demethylubiquinol. 5-Methoxy-2-methyl-3-(all-trans-polyprenyl)benzene-1,4-diol + Reduced acceptor + Oxygen <=> 3-Demethylubiquinol + Acceptor + H2O (R12067, EC 1.14.99.60). Catalysed by 3-demethoxyubiquinol 3-hydroxylase: coq (C4PIVTH_0334).
Step 9: 3-Demethylubiquinol => Ubiquinol. S-Adenosyl-L-methionine + 3-Demethylubiquinol <=> S-Adenosyl-L-homocysteine + Ubiquinol (R12657, EC 2.1.1.64). Catalysed by 2-polyprenyl-6-hydroxyphenyl methylase / 3-demethylubiquinone-9 3-methyltransferase: ubiG.

[Ubiquinone biosynthesis, O2-independent, prokaryotes, chorismate (+ polyprenyl-PP) => ubiquinol (module M00989, complete in this genome)]
Step 1: Chorismate <=> 4-Hydroxybenzoate. Reaction R01302 (ubiC), as in step 1 of module M00117.
Step 2: 4-Hydroxybenzoate + all-trans-Polyprenyl diphosphate => 4-Hydroxy-3-polyprenylbenzoate. Reaction R05000 (ubiA), as in step 2 of module M00117.
Step 3: 4-Hydroxy-3-polyprenylbenzoate => 2-Polyprenylphenol. Reaction R04985 (ubiD, ubiX), as in step 3 of module M00117.
Step 4: 2-Polyprenylphenol => 2-Polyprenyl-6-hydroxyphenol. 2-Polyprenylphenol + Prephenate + Acceptor <=> 2-Polyprenyl-6-hydroxyphenol + Phenylpyruvate + CO2 + Reduced acceptor (R13439, EC 1.97.1.15). Catalysed by 2-(all-trans-polyprenyl)phenol 6-hydroxylase (prephenate) UbiU: yhbU (C4PIVTH_0906); 2-(all-trans-polyprenyl)phenol 6-hydroxylase (prephenate) UbiV: C4PIVTH_0907.
Step 5: 2-Polyprenyl-6-hydroxyphenol => 2-Polyprenyl-6-methoxyphenol. Reaction R08769 (ubiG), as in step 5 of module M00117.
Step 6: 2-Polyprenyl-6-methoxyphenol => 2-Methoxy-6-all-trans-polyprenyl-1,4-benzoquinol. 2-Polyprenyl-6-methoxyphenol + Prephenate + Acceptor <=> 2-Methoxy-6-all-trans-polyprenyl-1,4-benzoquinol + Phenylpyruvate + CO2 + Reduced acceptor (R13440, EC 1.97.1.15). Catalysed by 2-(all-trans-polyprenyl)phenol 6-hydroxylase (prephenate) UbiU: yhbU; 2-(all-trans-polyprenyl)phenol 6-hydroxylase (prephenate) UbiV: C4PIVTH_0907.
Step 7: 2-Methoxy-6-all-trans-polyprenyl-1,4-benzoquinol => 5-Methoxy-2-methyl-3-(all-trans-polyprenyl)benzene-1,4-diol. Reaction R09737 (ubiE), as in step 7 of module M00117.
Step 8: 5-Methoxy-2-methyl-3-(all-trans-polyprenyl)benzene-1,4-diol => 3-Demethylubiquinol. 5-Methoxy-2-methyl-3-(all-trans-polyprenyl)benzene-1,4-diol + Prephenate + Acceptor <=> 3-Demethylubiquinol + Phenylpyruvate + CO2 + Reduced acceptor (R13441, EC 1.97.1.15). Catalysed by 2-(all-trans-polyprenyl)phenol 6-hydroxylase (prephenate) UbiU: yhbU; 2-(all-trans-polyprenyl)phenol 6-hydroxylase (prephenate) UbiV: C4PIVTH_0907.
Step 9: 3-Demethylubiquinol => Ubiquinol. Reaction R12657 (ubiG), as in step 9 of module M00117.

[Pyrimidine ribonucleotide biosynthesis, UMP => UDP/UTP,CDP/CTP (module M00052, complete in this genome)]
Step 1: UMP <=> UDP. ATP + UMP <=> ADP + UDP (R00158, EC 2.7.4.22). Catalysed by uridylate kinase: pyrH (C4PIVTH_3748).
Step 2: UDP <=> UTP. ATP + UDP <=> ADP + UTP (R00156, EC 2.7.4.6). Catalysed by nucleoside-diphosphate kinase: ndk (C4PIVTH_0442).
Step 3: UTP => CTP. ATP + UTP + Ammonia <=> ADP + Orthophosphate + CTP (R00571, EC 6.3.4.2). Catalysed by CTP synthase: pyrG (C4PIVTH_4053). Alternatively: ATP + UTP + L-Glutamine + H2O <=> ADP + Orthophosphate + CTP + L-Glutamate (R00573, EC 6.3.4.2). Catalysed by CTP synthase: pyrG.
Step 4: CTP <=> CDP. ATP + CDP <=> ADP + CTP (R00570, EC 2.7.4.6). Catalysed by nucleoside-diphosphate kinase: ndk.

[NAD biosynthesis, aspartate => quinolinate => NAD (module M00115, complete in this genome)]
Step 1: L-Aspartate => Iminoaspartate. L-Aspartate + Oxygen <=> Iminoaspartate + Hydrogen peroxide (R00481, EC 1.4.3.16). Catalysed by L-aspartate oxidase: nadB (C4PIVTH_3957).
Step 2: Iminoaspartate => Quinolinate. Quinolinate + 2 H2O + Orthophosphate <=> Iminoaspartate + Glycerone phosphate (R04292, EC 2.5.1.72). Catalysed by quinolinate synthase: nadA (C4PIVTH_1834).
Step 3: Quinolinate => Nicotinate D-ribonucleotide. Nicotinate D-ribonucleotide + Diphosphate + CO2 <=> Quinolinate + 5-Phospho-alpha-D-ribose 1-diphosphate (R03348, EC 2.4.2.19). Catalysed by nicotinate-nucleotide pyrophosphorylase (carboxylating): nadC (C4PIVTH_3878).
Step 4: Nicotinate D-ribonucleotide => Deamino-NAD+. ATP + Nicotinate D-ribonucleotide <=> Diphosphate + Deamino-NAD+ (R03005, EC 2.7.7.18). Catalysed by nicotinate-nucleotide adenylyltransferase: nadD (C4PIVTH_1585).
Step 5: Deamino-NAD+ => NAD+. ATP + Deamino-NAD+ + L-Glutamine + H2O <=> AMP + Diphosphate + NAD+ + L-Glutamate (R00257, EC 6.3.5.1). Catalysed by NAD+ synthase (glutamine-hydrolysing): nadE (C4PIVTH_2881).

[Coenzyme A biosynthesis, pantothenate => CoA (module M00120, complete in this genome)]
Step 1: Pantothenate => D-4'-Phosphopantothenate. ATP + Pantothenate <=> ADP + D-4'-Phosphopantothenate (R03018, EC 2.7.1.33). Catalysed by type III pantothenate kinase: coaX (C4PIVTH_1826).
Step 2: D-4'-Phosphopantothenate => (R)-4'-Phosphopantothenoyl-L-cysteine. CTP + D-4'-Phosphopantothenate + L-Cysteine <=> CMP + Diphosphate + (R)-4'-Phosphopantothenoyl-L-cysteine (R04231, EC 6.3.2.5). Catalysed by phosphopantothenoylcysteine decarboxylase / phosphopantothenate---cysteine ligase: dfp (C4PIVTH_0308).
Step 3: (R)-4'-Phosphopantothenoyl-L-cysteine => Pantetheine 4'-phosphate. (R)-4'-Phosphopantothenoyl-L-cysteine <=> Pantetheine 4'-phosphate + CO2 (R03269, EC 4.1.1.36). Catalysed by phosphopantothenoylcysteine decarboxylase / phosphopantothenate---cysteine ligase: dfp.
Step 4: Pantetheine 4'-phosphate => Dephospho-CoA. ATP + Pantetheine 4'-phosphate <=> Diphosphate + Dephospho-CoA (R03035, EC 2.7.7.3). Catalysed by pantetheine-phosphate adenylyltransferase: coaD (C4PIVTH_1864).
Step 5: Dephospho-CoA => CoA. ATP + Dephospho-CoA <=> ADP + CoA (R00130, EC 2.7.1.24). Catalysed by dephospho-CoA kinase: coaE (C4PIVTH_1823).

[Biotin biosynthesis, pimeloyl-ACP/CoA => biotin (module M00123, complete in this genome)]
Step 1: Pimeloyl-[acyl-carrier protein] => 8-Amino-7-oxononanoate. Pimeloyl-[acyl-carrier protein] + L-Alanine <=> 8-Amino-7-oxononanoate + Acyl-carrier protein + CO2 (R10124, EC 2.3.1.47). Catalysed by 8-amino-7-oxononanoate synthase: bioF (C4PIVTH_2463).
Step 2: New starting compound: Pimeloyl-CoA => 8-Amino-7-oxononanoate. Pimeloyl-CoA + L-Alanine <=> 8-Amino-7-oxononanoate + CoA + CO2 (R03210, EC 2.3.1.47). Catalysed by 8-amino-7-oxononanoate synthase: bioF.
Step 3: 8-Amino-7-oxononanoate => 7,8-Diaminononanoate. S-Adenosyl-L-methionine + 8-Amino-7-oxononanoate <=> S-Adenosyl-4-methylthio-2-oxobutanoate + 7,8-Diaminononanoate (R03231, EC 2.6.1.62). Catalysed by adenosylmethionine---8-amino-7-oxononanoate aminotransferase: bioA (C4PIVTH_2464).
Step 4: 7,8-Diaminononanoate => Dethiobiotin. ATP + 7,8-Diaminononanoate + CO2 <=> ADP + Orthophosphate + Dethiobiotin (R03182, EC 6.3.3.3). Catalysed by dethiobiotin synthetase: bioD (C4PIVTH_2462).
Step 5: Dethiobiotin => Biotin. Dethiobiotin + Sulfur donor + 2 S-Adenosyl-L-methionine + 2 e- + 2 H+ <=> Biotin + 2 L-Methionine + 2 5'-Deoxyadenosine (R01078, EC 2.8.1.6). Catalysed by biotin synthase: bioB (C4PIVTH_2461).

[Molybdenum cofactor biosynthesis, GTP => molybdenum cofactor (module M00880, complete in this genome)]
Step 1: GTP => (8S)-3',8-Cyclo-7,8-dihydroguanosine 5'-triphosphate. GTP + S-Adenosyl-L-methionine + Reduced acceptor <=> (8S)-3',8-Cyclo-7,8-dihydroguanosine 5'-triphosphate + 5'-Deoxyadenosine + L-Methionine + Acceptor (R09394, EC 4.1.99.22). Catalysed by GTP 3',8-cyclase: moaA (C4PIVTH_3983).
Step 2: (8S)-3',8-Cyclo-7,8-dihydroguanosine 5'-triphosphate => Precursor Z. (8S)-3',8-Cyclo-7,8-dihydroguanosine 5'-triphosphate + H2O <=> Precursor Z + Diphosphate (R11372, EC 4.6.1.17). Catalysed by cyclic pyranopterin monophosphate synthase: moaC (C4PIVTH_2485).
Step 3: Precursor Z => Molybdopterin. Precursor Z + 2 Thiocarboxy-[sulfur-carrier protein] <=> Molybdopterin + 2 Sulfur-carrier protein (R09395, EC 2.8.1.12). Catalysed by molybdopterin synthase catalytic subunit: moaE (C4PIVTH_3395).
Step 4: Molybdopterin => Adenylated molybdopterin. ATP + Molybdopterin <=> Diphosphate + Adenylated molybdopterin (R09726, EC 2.7.7.75). Catalysed by molybdopterin adenylyltransferase: mog (C4PIVTH_2435).
Step 5: Adenylated molybdopterin => Molybdoenzyme molybdenum cofactor. Adenylated molybdopterin + Molybdate <=> Molybdoenzyme molybdenum cofactor + AMP + H2O (R09735, EC 2.10.1.1). Catalysed by molybdopterin molybdotransferase: moeA (C4PIVTH_2400), C4PIVTH_3393.

[Adenine ribonucleotide biosynthesis, IMP => ADP,ATP (module M00049, complete in this genome)]
Step 1: IMP => N6-(1,2-Dicarboxyethyl)-AMP. GTP + IMP + L-Aspartate <=> GDP + Orthophosphate + N6-(1,2-Dicarboxyethyl)-AMP (R01135, EC 6.3.4.4). Catalysed by adenylosuccinate synthase: purA (C4PIVTH_0427).
Step 2: N6-(1,2-Dicarboxyethyl)-AMP => AMP. N6-(1,2-Dicarboxyethyl)-AMP <=> Fumarate + AMP (R01083, EC 4.3.2.2). Catalysed by adenylosuccinate lyase: purB (C4PIVTH_0459).
Step 3: AMP => ADP. ATP + AMP <=> 2 ADP (R00127, EC 2.7.4.3). Catalysed by adenylate kinase: adk (C4PIVTH_4081).
Step 4: ADP => ATP. ATP + NDP <=> ADP + Nucleoside triphosphate (R00331, EC 2.7.4.6). Catalysed by nucleoside-diphosphate kinase: ndk.

[Lipoic acid biosynthesis, plants and bacteria, octanoyl-ACP => dihydrolipoyl-E2/H (module M00881, complete in this genome)]
Step 1: Octanoyl-[acp] => [Lipoyl-carrier protein E2]-N6-octanoyl-L-lysine. Octanoyl-[acp] + Lipoyl-carrier protein E2 <=> [Lipoyl-carrier protein E2]-N6-octanoyl-L-lysine + Acyl-carrier protein (R12427, EC 2.3.1.181). Catalysed by lipoyl(octanoyl) transferase: lipB (C4PIVTH_1436).
Step 2: [Lipoyl-carrier protein E2]-N6-octanoyl-L-lysine => Enzyme N6-(dihydrolipoyl)lysine. [Lipoyl-carrier protein E2]-N6-octanoyl-L-lysine + [Fe-S] cluster scaffold protein carrying a [4Fe-4S]2+ cluster + 2 S-Adenosyl-L-methionine + 2 Reduced [2Fe-2S] ferredoxin + 8 H+ <=> Enzyme N6-(dihydrolipoyl)lysine + [Fe-S] cluster scaffold protein + 2 Hydrogen sulfide + 4 Fe2+ + 2 L-Methionine + 2 5'-Deoxyadenosine + 2 Oxidized [2Fe-2S] ferredoxin (R12423, EC 2.8.1.8). Catalysed by lipoyl synthase: lipA (C4PIVTH_1437).
Step 3: From the substrate of step 1: Octanoyl-[acp] => [Glycine cleavage system H]-N6-octanoyl-L-lysine. Octanoyl-[acp] + Glycine cleavage system H <=> [Glycine cleavage system H]-N6-octanoyl-L-lysine + Acyl-carrier protein (R12428, EC 2.3.1.181). Catalysed by lipoyl(octanoyl) transferase: lipB.
Step 4: [Glycine cleavage system H]-N6-octanoyl-L-lysine => Dihydrolipoylprotein. [Glycine cleavage system H]-N6-octanoyl-L-lysine + [Fe-S] cluster scaffold protein carrying a [4Fe-4S]2+ cluster + 2 S-Adenosyl-L-methionine + 2 Reduced [2Fe-2S] ferredoxin + 8 H+ <=> Dihydrolipoylprotein + [Fe-S] cluster scaffold protein + 2 Hydrogen sulfide + 4 Fe2+ + 2 L-Methionine + 2 5'-Deoxyadenosine + 2 Oxidized [2Fe-2S] ferredoxin (R12424, EC 2.8.1.8). Catalysed by lipoyl synthase: lipA.

[Glutathione biosynthesis, glutamate => glutathione (module M00118, complete in this genome)]
Step 1: L-Glutamate => gamma-L-Glutamyl-L-cysteine. ATP + L-Glutamate + L-Cysteine <=> ADP + Orthophosphate + gamma-L-Glutamyl-L-cysteine (R00894, EC 6.3.2.2). Catalysed by glutamate---cysteine ligase: C4PIVTH_1105.
Step 2: gamma-L-Glutamyl-L-cysteine => Glutathione. ATP + gamma-L-Glutamyl-L-cysteine + Glycine <=> ADP + Orthophosphate + Glutathione (R00497, EC 6.3.2.3). Catalysed by glutathione synthase: gshB (C4PIVTH_1104).

[Cobalamin biosynthesis, anaerobic, uroporphyrinogen III => sirohydrochlorin => cobyrinate a,c-diamide (module M00924, partly present)]
Step 1: Uroporphyrinogen III => Precorrin 2. 2 S-Adenosyl-L-methionine + Uroporphyrinogen III <=> 2 S-Adenosyl-L-homocysteine + Precorrin 2 (R03194, EC 2.1.1.107). Catalysed by uroporphyrin-III C-methyltransferase: C4PIVTH_1710, C4PIVTH_3932; uroporphyrin-III C-methyltransferase: C4PIVTH_2299.
Step 2: Precorrin 2 => Sirohydrochlorin. Reaction R03947. No gene is listed for this step.
Step 3: Sirohydrochlorin => Cobalt-sirohydrochlorin. Sirohydrochlorin + Cobalt ion <=> Cobalt-sirohydrochlorin + 2 H+ (R05807, EC 4.99.1.3). Catalysed by sirohydrochlorin cobaltochelatase: C4PIVTH_1370, C4PIVTH_2030.
Step 4: Cobalt-sirohydrochlorin => Cobalt-factor III. Cobalt-sirohydrochlorin + S-Adenosyl-L-methionine <=> Cobalt-factor III + S-Adenosyl-L-homocysteine (R05808, EC 2.1.1.151). Catalysed by precorrin-2/cobalt-factor-2 C20-methyltransferase: C4PIVTH_1366.
Step 5: Cobalt-factor III => Cobalt-precorrin 4. S-Adenosyl-L-methionine + Cobalt-factor III + Reduced acceptor <=> S-Adenosyl-L-homocysteine + Cobalt-precorrin 4 + Acceptor (R11580, EC 2.1.1.272). Catalysed by precorrin-3B C17-methyltransferase / cobalt-factor III methyltransferase: C4PIVTH_1363.
Step 6: Cobalt-precorrin 4 => Cobalt-precorrin 5A. Cobalt-precorrin 4 + S-Adenosyl-L-methionine <=> Cobalt-precorrin 5A + S-Adenosyl-L-homocysteine (R05810, EC 2.1.1.271). Catalysed by precorrin-4/cobalt-precorrin-4 C11-methyltransferase: cbiF (C4PIVTH_1371).
Step 7: Cobalt-precorrin 5A => Cobalt-precorrin 5B. Cobalt-precorrin 5A + H2O <=> Cobalt-precorrin 5B + Acetaldehyde (R07772, EC 3.7.1.12). Catalysed by cobalt-precorrin 5A hydrolase: C4PIVTH_1364, C4PIVTH_1365.
Step 8: Cobalt-precorrin 5B => Cobalt-precorrin 6. Cobalt-precorrin 5B + S-Adenosyl-L-methionine <=> Cobalt-precorrin 6 + S-Adenosyl-L-homocysteine (R07773, EC 2.1.1.195). Catalysed by cobalt-precorrin-5B (C1)-methyltransferase: cbiD (C4PIVTH_1368).
Step 9: Cobalt-precorrin 6 => Cobalt-dihydro-precorrin 6. Reaction R05812. No gene is listed for this step.
Step 10: Cobalt-dihydro-precorrin 6 => Cobalt-precorrin 7. Cobalt-dihydro-precorrin 6 + S-Adenosyl-L-methionine <=> Cobalt-precorrin 7 + S-Adenosyl-L-homocysteine + CO2 (R07774, EC 2.1.1.196). Catalysed by precorrin-6B C5,15-methyltransferase / cobalt-precorrin-6B C5,C15-methyltransferase: C4PIVTH_1367.
Step 11: Cobalt-precorrin 7 => Cobalt-precorrin 8. Cobalt-precorrin 7 + S-Adenosyl-L-methionine <=> Cobalt-precorrin 8 + S-Adenosyl-L-homocysteine (R07775, EC 2.1.1.289). Catalysed by precorrin-6B C5,15-methyltransferase / cobalt-precorrin-6B C5,C15-methyltransferase: C4PIVTH_1367.
Step 12: Cobalt-precorrin 8 <=> Cobyrinate (R05814, EC 5.4.99.60). Catalysed by precorrin-8X/cobalt-precorrin-8 methylmutase: cbiC (C4PIVTH_1369).
Step 13: Cobyrinate => Cob(II)yrinate a,c diamide. Cobyrinate + 2 L-Glutamine + 2 ATP + 2 H2O <=> Cob(II)yrinate a,c diamide + 2 L-Glutamate + 2 ADP + 2 Orthophosphate (R05815, EC 6.3.5.11). Catalysed by cobyrinic acid a,c-diamide synthase: cobB (C4PIVTH_1711).

[Pimeloyl-ACP biosynthesis, BioC-BioH pathway, malonyl-ACP => pimeloyl-ACP (module M00572, partly present)]
Step 1: Malonyl-[acyl-carrier protein] => Malonyl-[acp] methyl ester. S-Adenosyl-L-methionine + Malonyl-[acyl-carrier protein] <=> S-Adenosyl-L-homocysteine + Malonyl-[acp] methyl ester (R09543, EC 2.1.1.197). Catalysed by malonyl-CoA O-methyltransferase: bioC (C4PIVTH_2409).
Step 2: Malonyl-[acp] methyl ester => 3-Ketoglutaryl-[acp] methyl ester. Malonyl-[acp] methyl ester + Malonyl-[acyl-carrier protein] <=> 3-Ketoglutaryl-[acp] methyl ester + CO2 + Acyl-carrier protein (R10115, EC 2.3.1.179). Catalysed by 3-oxoacyl-[acyl-carrier-protein] synthase II: fabF (C4PIVTH_3959).
Step 3: 3-Ketoglutaryl-[acp] methyl ester => 3-Hydroxyglutaryl-[acp] methyl ester. 3-Ketoglutaryl-[acp] methyl ester + NADPH + H+ <=> 3-Hydroxyglutaryl-[acp] methyl ester + NADP+ (R10116, EC 1.1.1.100). Catalysed by 3-oxoacyl-[acyl-carrier protein] reductase: fabG (C4PIVTH_3961), C4PIVTH_4221.
Step 4: 3-Hydroxyglutaryl-[acp] methyl ester => Enoylglutaryl-[acp] methyl ester. 3-Hydroxyglutaryl-[acp] methyl ester <=> Enoylglutaryl-[acp] methyl ester + H2O (R10117, EC 4.2.1.59). Catalysed by 3-hydroxyacyl-[acyl-carrier-protein] dehydratase: fabZ (C4PIVTH_3739).
Step 5: Enoylglutaryl-[acp] methyl ester => Glutaryl-[acp] methyl ester. Enoylglutaryl-[acp] methyl ester + NADPH + H+ <=> Glutaryl-[acp] methyl ester + NADP+ (R10118, EC 1.3.1.10). Catalysed by enoyl-[acyl-carrier protein] reductase I: fabI (C4PIVTH_3472), fabI (C4PIVTH_4038).
Step 6: Glutaryl-[acp] methyl ester => 3-Ketopimeloyl-[acp] methyl ester. Glutaryl-[acp] methyl ester + Malonyl-[acyl-carrier protein] <=> 3-Ketopimeloyl-[acp] methyl ester + CO2 + Acyl-carrier protein (R10119, EC 2.3.1.179). Catalysed by 3-oxoacyl-[acyl-carrier-protein] synthase II: fabF.
Step 7: 3-Ketopimeloyl-[acp] methyl ester => 3-Hydroxypimeloyl-[acp] methyl ester. 3-Ketopimeloyl-[acp] methyl ester + NADPH + H+ <=> 3-Hydroxypimeloyl-[acp] methyl ester + NADP+ (R10120, EC 1.1.1.100). Catalysed by 3-oxoacyl-[acyl-carrier protein] reductase: fabG, C4PIVTH_4221.
Step 8: 3-Hydroxypimeloyl-[acp] methyl ester => Enoylpimeloyl-[acp] methyl ester. 3-Hydroxypimeloyl-[acp] methyl ester <=> Enoylpimeloyl-[acp] methyl ester + H2O (R10121, EC 4.2.1.59). Catalysed by 3-hydroxyacyl-[acyl-carrier-protein] dehydratase: fabZ.
